Pyruvate metabolism in Bacteroides timonensis AP1
Subsystem of 1203465.3 (emmamglass/ProbioticsAndWomensHealth), a genome-scale metabolic model of Bacteroides timonensis AP1. It holds 13 reactions and 22 genes.
The model file names no subsystems; reactions are grouped by the subsystem or pathway that their identifiers have in BiGG, VMH, KEGG or MetaCyc, so a group may be only a fragment of its pathway.
The model names genes by KEGG entries, such as bis:DXK01_021115. These are probably homologs, not this organism's own genes.

reaction | equation | compartment | EC | gene rule | PMID
Oxaloacetate Carboxy-Lyase (Pyruvate-Forming) | Oxaloacetate + H+ => CO2 + Pyruvate | cytosol | 1.1.1.38, 1.1.1.40, 4.1.1.112 | bis:DXK01_021115 | -
'malic' enzyme | NAD + L-Malate <=> NADH + CO2 + Pyruvate | cytosol | 1.1.1.38, 1.1.1.39 | cyi:CBM981_0512 | -
Pyruvate Formate Lyase | CoA + Pyruvate <=> Acetyl-CoA + Formate | cytosol | 2.3.1.54 | bcel:BcellWH2_04744 | -
Acetyl-CoA hydrolase | H2O + Acetyl-CoA => CoA + Acetate + H+ | cytosol | 3.1.2.1 | aex:Astex_0115 | -
ATP:acetate adenylyltransferase | ATP + Acetate => Acetyl adenylate + PPi | cytosol | 6.2.1.1 | bcel:BcellWH2_02110 or rch:RUM_09930 | -
Acetyl Adenylate:Coa Acetyltransferase | CoA + Acetyl adenylate <=> AMP + Acetyl-CoA + H+ | cytosol | 6.2.1.1 | bcel:BcellWH2_02110 or rch:RUM_09930 | -
NTP:pyruvate O2-phosphotransferase | NTP + Pyruvate <=> NDP + Phosphoenolpyruvate + H+ | cytosol | 2.7.1.40 | bcel:BcellWH2_03137 | -
Ppdk | ATP + Phosphate + Pyruvate => PPi + AMP + Phosphoenolpyruvate + 2 H+ | cytosol | 2.7.9.1 | bcel:BcellWH2_00474 | -
Malate Dehydrogenase (Oxaloacetate Decarboxylating) (Nadp+) | NADP + L-Malate <=> NADPH + CO2 + Pyruvate | cytosol | 1.1.1.40 | bcel:BcellWH2_01379 | -
ATP:pyruvate, water phosphotransferase | H2O + ATP + Pyruvate => Phosphate + AMP + Phosphoenolpyruvate + 3 H+ | cytosol | 2.7.9.2 | tmt:Tmath_0195 | -
D-Lactate Dehydrogenase | NAD + D-Lactate <=> NADH + Pyruvate + H+ | cytosol | 1.1.1.28 | bcel:BcellWH2_04812 | -
Glyoxalase Ii | (R)-S-Lactoylglutathione + H2O <=> GSH + H+ + D-Lactate | cytosol | 3.1.2.6 | bis:DXK01_018165 or aaxa:NCTC10138_01405 or app:CAP2UW1_2725 or bcel:BcellWH2_00530 or vcp:H9L18_06890 | -
(R)-S-Lactoylglutathione methylglyoxal-lyase (isomerizing) | (R)-S-Lactoylglutathione <=> 2-Oxopropanal + GSH | cytosol | 4.4.1.5 | halu:HUG12_11405 or haxi:HAALTHF_01000n or nde:NIDE0597 or cpor:BED41_12395 or bcel:BcellWH2_04808 or bun:Bun01g_19980 | -